# Terpenoid backbone biosynthesis - Chlamydia pecorum E58
KEGG pathway cpm00900
Organism: Chlamydia pecorum E58 (Prokaryotes > Bacteria > Chlamydiota > Chlamydia)
Derived from the reference map by orthology, which does not show that the pathway is active here.
Class: Metabolism > Metabolism of terpenoids and polyketides

Terpenoids, also known as isoprenoids, are a large class of natural products consisting of isoprene (C5) units. There are two biosynthetic pathways, the mevalonate pathway and the non-mevalonate pathway or the MEP/DOXP pathway, for the terpenoid building blocks: isopentenyl diphosphate (IPP) and dimethylallyl diphosphate (DMAPP). The action of prenyltransferases then generates higher-order building blocks: geranyl diphosphate (GPP), farsenyl diphosphate (FPP), and geranylgeranyl diphosphate (GGPP), which are the precursors of monoterpenoids (C10), sesquiterpenoids (C15), and diterpenoids (C20), respectively. Condensation of these building blocks gives rise to the precursors of sterols (C30) and carotenoids (C40). The MEP/DOXP pathway is absent in higher animals and fungi, but in green plants the MEP/DOXP and mevalonate pathways co-exist in separate cellular compartments. The MEP/DOXP pathway, operating in the plastids, is responsible for the formation of essential oil monoterpenes and linalyl acetate, some sesquiterpenes, diterpenes, and carotenoids and phytol. The mevalonate pathway, operating in the cytosol, gives rise to triterpenes, sterols, and most sesquiterpenes.

[C5 isoprenoid biosynthesis, non-mevalonate pathway (module M00096, partly present)]
1) D-Glyceraldehyde 3-phosphate + Pyruvate <=> 1-Deoxy-D-xylulose 5-phosphate. Pyruvate + D-Glyceraldehyde 3-phosphate <=> 1-Deoxy-D-xylulose 5-phosphate + CO2 (R05636, EC 2.2.1.7). Catalysed by 1-deoxy-D-xylulose-5-phosphate synthase: dxs (G5S_0647).
2) 1-Deoxy-D-xylulose 5-phosphate => 2-C-Methyl-D-erythritol 4-phosphate. 2-C-Methyl-D-erythritol 4-phosphate + NADP+ <=> 1-Deoxy-D-xylulose 5-phosphate + NADPH + H+ (R05688, EC 1.1.1.267). Catalysed by 1-deoxy-D-xylulose-5-phosphate reductoisomerase: dxr (G5S_0790).
3) 2-C-Methyl-D-erythritol 4-phosphate => 4-(Cytidine 5'-diphospho)-2-C-methyl-D-erythritol. 2-C-Methyl-D-erythritol 4-phosphate + CTP <=> 4-(Cytidine 5'-diphospho)-2-C-methyl-D-erythritol + Diphosphate (R05633, EC 2.7.7.60). Catalysed by 2-C-methyl-D-erythritol 4-phosphate cytidylyltransferase: ispD (G5S_0479).
4) 4-(Cytidine 5'-diphospho)-2-C-methyl-D-erythritol => 2-Phospho-4-(cytidine 5'-diphospho)-2-C-methyl-D-erythritol. 4-(Cytidine 5'-diphospho)-2-C-methyl-D-erythritol + ATP <=> 2-Phospho-4-(cytidine 5'-diphospho)-2-C-methyl-D-erythritol + ADP (R05634, EC 2.7.1.148). Catalysed by 4-diphosphocytidyl-2-C-methyl-D-erythritol kinase: ispE (G5S_0082).
5) 2-Phospho-4-(cytidine 5'-diphospho)-2-C-methyl-D-erythritol => 2-C-Methyl-D-erythritol 2,4-cyclodiphosphate. 2-Phospho-4-(cytidine 5'-diphospho)-2-C-methyl-D-erythritol <=> 2-C-Methyl-D-erythritol 2,4-cyclodiphosphate + CMP (R05637, EC 4.6.1.12). Catalysed by 2-C-methyl-D-erythritol 2,4-cyclodiphosphate synthase: ispF (G5S_0518).
6) 2-C-Methyl-D-erythritol 2,4-cyclodiphosphate => 1-Hydroxy-2-methyl-2-butenyl 4-diphosphate. 2-C-Methyl-D-erythritol 2,4-cyclodiphosphate + 2 Reduced ferredoxin <=> 1-Hydroxy-2-methyl-2-butenyl 4-diphosphate + H2O + 2 Oxidized ferredoxin (R08689, EC 1.17.7.1). Catalysed by (E)-4-hydroxy-3-methylbut-2-enyl-diphosphate synthase: ispG (G5S_0764). Alternatively: 1-Hydroxy-2-methyl-2-butenyl 4-diphosphate + H2O + Oxidized flavodoxin <=> 2-C-Methyl-D-erythritol 2,4-cyclodiphosphate + Reduced flavodoxin (R10859, EC 1.17.7.3). Catalysed by (E)-4-hydroxy-3-methylbut-2-enyl-diphosphate synthase: ispG.
7) 1-Hydroxy-2-methyl-2-butenyl 4-diphosphate => Isopentenyl diphosphate. 1-Hydroxy-2-methyl-2-butenyl 4-diphosphate + 2 Reduced ferredoxin + 2 H+ <=> Isopentenyl diphosphate + 2 Oxidized ferredoxin + H2O (R05884, EC 1.17.7.4). Catalysed by 4-hydroxy-3-methylbut-2-en-1-yl diphosphate reductase: ispH (G5S_0012).
8) Isopentenyl diphosphate <=> Dimethylallyl diphosphate. Reaction R01123. No gene is listed for this step.

[C10-C20 isoprenoid biosynthesis, bacteria (module M00364, partly present)]
1) Dimethylallyl diphosphate + Isopentenyl diphosphate => Geranyl diphosphate. Dimethylallyl diphosphate + Isopentenyl diphosphate <=> Diphosphate + Geranyl diphosphate (R01658, EC 2.5.1.1). Catalysed by geranylgeranyl diphosphate synthase, type II: G5S_0293.
2) Geranyl diphosphate + Isopentenyl diphosphate => trans,trans-Farnesyl diphosphate. Geranyl diphosphate + Isopentenyl diphosphate <=> Diphosphate + trans,trans-Farnesyl diphosphate (R02003, EC 2.5.1.10). Catalysed by geranylgeranyl diphosphate synthase, type II: G5S_0293.
3) trans,trans-Farnesyl diphosphate + Isopentenyl diphosphate => Geranylgeranyl diphosphate. trans,trans-Farnesyl diphosphate + Isopentenyl diphosphate <=> Diphosphate + Geranylgeranyl diphosphate (R02061, EC 2.5.1.29). Catalysed by geranylgeranyl diphosphate synthase, type II: G5S_0293.

[Further reactions]
* trans-Anhydromevalonate 5-phosphate => Isopentenyl phosphate. trans-Anhydromevalonate 5-phosphate <=> Isopentenyl phosphate + CO2 (R12895, EC 4.1.1.126). Catalysed by flavin prenyltransferase: G5S_0876.
* 1-Hydroxy-2-methyl-2-butenyl 4-diphosphate => Dimethylallyl diphosphate. Dimethylallyl diphosphate + 2 Oxidized ferredoxin + H2O <=> 1-Hydroxy-2-methyl-2-butenyl 4-diphosphate + 2 Reduced ferredoxin + 2 H+ (R08210, EC 1.17.7.4). Catalysed by 4-hydroxy-3-methylbut-2-en-1-yl diphosphate reductase: ispH.
* trans,trans-Farnesyl diphosphate => di-trans,poly-cis-Undecaprenyl diphosphate. trans,trans-Farnesyl diphosphate + 8 Isopentenyl diphosphate <=> di-trans,poly-cis-Undecaprenyl diphosphate + 8 Diphosphate (R06447, EC 2.5.1.31). Catalysed by undecaprenyl diphosphate synthase: uppS (G5S_0494).

[Compounds on the reference map, across all species]
Pyruvate; Acetyl-CoA; D-Glyceraldehyde 3-phosphate; Isopentenyl diphosphate; Dimethylallyl diphosphate; Acetoacetyl-CoA; Geranyl diphosphate; Geranylgeranyl diphosphate; (S)-3-Hydroxy-3-methylglutaryl-CoA; (R)-Mevalonate; trans,trans-Farnesyl diphosphate; (R)-5-Phosphomevalonate; (2E,6E)-Farnesol; (R)-5-Diphosphomevalonate; all-trans-Hexaprenyl diphosphate; cis-1,4-Polyisoprene; 2-trans,6-trans-Farnesal; all-trans-Nonaprenyl diphosphate; all-trans-Octaprenyl diphosphate; all-trans-Heptaprenyl diphosphate; Protein C-terminal S-farnesyl-L-cysteine; di-trans,poly-cis-Undecaprenyl diphosphate; Protein C-terminal S-farnesyl-L-cysteine methyl ester; Phytyl diphosphate; ditrans,polycis-Polyprenyl diphosphate; Polyprenol; 2-C-Methyl-D-erythritol 4-phosphate; 4-(Cytidine 5'-diphospho)-2-C-methyl-D-erythritol; 2-Phospho-4-(cytidine 5'-diphospho)-2-C-methyl-D-erythritol; 1-Deoxy-D-xylulose 5-phosphate; 2-C-Methyl-D-erythritol 2,4-cyclodiphosphate; 1-Hydroxy-2-methyl-2-butenyl 4-diphosphate; Isoprene; 2-cis,6-trans-Farnesyl diphosphate; all-trans-Decaprenyl diphosphate; trans,octacis-Decaprenyl diphosphate; Farnesylcysteine; 2-cis,6-cis-Farnesyl diphosphate; tritrans,heptacis-Undecaprenyl diphosphate; trans,polycis-Polyprenyl diphosphate; S-Farnesyl protein; trans,trans-Farnesyl phosphate; Isopentenyl phosphate; (R)-Mevalonate 3-phosphate; (R)-Mevalonate 3,5-bisphosphate; trans-Anhydromevalonate 5-phosphate

[Related pathways]
* Glycolysis / Gluconeogenesis; Ubiquinone and other terpenoid-quinone biosynthesis; Cysteine and methionine metabolism
